5-aminoimidazole ribonucleotide biosynthesis II in an organism or community that the file does not name
Subsystem of GCA_000165735.1 (dienerlab/2026_strain_course), a genome-scale metabolic model of an organism or community that the file does not name. It holds 3 reactions and 3 genes.

reaction | equation | compartment | EC | gene rule | PMID
rxn00790_c0: 5-phosphoribosylamine:diphosphate phospho-alpha-D-ribosyltransferase (glutamate-amidating) | H2O + L-Glutamine + PRPP → PPi + H+ + L-Glutamate + 5-Phosphoribosylamine | cytosol | 2.4.2.14 | GL538208_1_272 | -
rxn02895_c0: 5-Phospho-D-ribosylamine:glycine ligase (ADP-forming) | ATP + Glycine + 5-Phosphoribosylamine → Phosphate + H+ + ADP + GAR | cytosol | 6.3.4.13 | GL538208_1_276 | -
rxn02937_c0: 2-(Formamido)-N1-(5-phosphoribosyl)acetamidine cyclo-ligase (ADP-forming) | ATP + 5'-Phosphoribosylformylglycinamidine → Phosphate + H+ + ADP + AIR | cytosol | 6.3.3.1 | GL538208_1_273 | -